Cardiolipin Biosynthesis CL(10:0/17:0/i-22:0/i-24:0) (SMP0178587)

Organism: Homo sapiens
Category: Metabolic

Description:
Cardiolipin (CL) is an important component of the inner mitochondrial membrane where it constitutes about 20% of the total lipid composition. It is essential for the optimal function of numerous enzymes that are involved in mitochondrial energy metabolism (Wikipedia). Cardiolipin biosynthesis occurs mainly in the mitochondria, but there also exists an alternative synthesis route for CDP-diacylglycerol that takes place in the endoplasmic reticulum. This second route may supplement this pathway. All membrane-localized enzymes are coloured dark green in the image. First, dihydroxyacetone phosphate (or glycerone phosphate) from glycolysis is used by the cytosolic enzyme glycerol-3-phosphate dehydrogenase [NAD(+)] to synthesize sn-glycerol 3-phosphate. Second, the mitochondrial outer membrane enzyme glycerol-3-phosphate acyltransferase esterifies an acyl-group to the sn-1 position of sn-glycerol 3-phosphate to form 1-acyl-sn-glycerol 3-phosphate (lysophosphatidic acid or LPA). Third, the enzyme 1-acyl-sn-glycerol-3-phosphate acyltransferase converts LPA into phosphatidic acid (PA or 1,2-diacyl-sn-glycerol 3-phosphate) by esterifying an acyl-group to the sn-2 position of the glycerol backbone. PA is then transferred to the inner mitochondrial membrane to continue cardiolipin synthesis. Fourth, magnesium-dependent phosphatidate cytidylyltransferase catalyzes the conversion of PA into CDP-diacylglycerol. Fifth, CDP-diacylglycerol--glycerol-3-phosphate 3-phosphatidyltransferase synthesizes phosphatidylglycerophosphate (PGP). Sixth, phosphatidylglycerophosphatase and protein-tyrosine phosphatase dephosphorylates PGP to form phosphatidylglycerol (PG). Last, cardiolipin synthase catalyzes the synthesis of cardiolipin by transferring a phosphatidyl group from a second CDP-diacylglycerol to PG. It requires a divalent metal cation cofactor.

Proteins:
Glycerol-3-phosphate dehydrogenase [NAD(+)], cytoplasmic (GPD1, P21695); 1-Acyl-sn-glycerol-3-phosphate acyltransferase epsilon (AGPAT5, Q9NUQ2); Phosphatidate cytidylyltransferase 2 (CDS2, O95674); CDP-diacylglycerol--glycerol-3-phosphate 3-phosphatidyltransferase, mitochondrial (PGS1, Q32NB8); Phosphatidylglycerophosphatase and protein-tyrosine phosphatase 1 (PTPMT1, Q8WUK0); Cardiolipin synthase (CRLS1, Q9UJA2); Glycerol-3-phosphate acyltransferase

Genes in the diagram:
GPAM

Metabolites:
CDP-DG(i-22:0/i-24:0); Coenzyme A; Cytidine monophosphate; Cytidine triphosphate; Decanoyl-CoA; Dihydroxyacetone phosphate; Glycerol 3-phosphate; Heptadecanoyl-CoA; Hydrogen Ion; LysoPA(10:0/0:0); NAD; NADH; PA(10:0/17:0); PG(16:0/16:0); Phosphate; Pyrophosphate; Water

Reactions among these elements:
1. Dihydroxyacetone phosphate + NADH => Glycerol 3-phosphate + NAD; catalysed by Glycerol-3-phosphate dehydrogenase [NAD(+)], cytoplasmic (GPD1)
2. Decanoyl-CoA + Glycerol 3-phosphate => Coenzyme A + LysoPA(10:0/0:0); catalysed by Glycerol-3-phosphate acyltransferase (GPAM), glycerol-3-phosphate acyltransferase
3. LysoPA(10:0/0:0) + Heptadecanoyl-CoA => Coenzyme A + PA(10:0/17:0); catalysed by 1-Acyl-sn-glycerol-3-phosphate acyltransferase epsilon

References:
PMID 16678169, PMID 21173190, PMID 22409430, PMID 18238778, PMID 24549054, PMID 7772607, PMID 14702039, PMID 17974005